AGORA2 Salmonella enterica subsp enterica serovar Enteritidis str CDC 2010K 1441: Purine catabolism
Organism: Salmonella enterica subsp enterica serovar Enteritidis str CDC 2010K 1441
13 reactions and 12 genes.

- 5-amino-1-(5-phospho-D-ribosyl)imidazole-4-carboxylate + proton → 5-amino-1-(5-phospho-D-ribosyl)imidazole + Carbon dioxide in the cytosol. 5aizc decarboxylase (EC 4.1.1.21), encoded by (SEEE1441_RS32865 and SEEE1441_RS32860) or SEEE1441_RS32860 or SEEE1441_RS32865.
- Adenosine + Water + proton → Inosine + Ammonium in the cytosol. Adenosine Deaminase (EC 3.5.4.4), encoded by SEEE1441_RS39850.
- Inosine + hydrogenphosphate ⇌ Hypoxanthine + alpha-D-Ribose 1-phosphate in the cytosol. Purine-Nucleoside Phosphorylase (Inosine) (EC 2.4.2.1, 2.4.2.15), encoded by SEEE1441_RS38825 or SEEE1441_RS35490.
- Deoxyinosine + hydrogenphosphate ⇌ 2-Deoxy-D-ribose 1-phosphate + Hypoxanthine in the cytosol. Purine-Nucleoside Phosphorylase (Deoxyinosine) (EC 2.4.2.1, 2.4.2.4), encoded by SEEE1441_RS38825 or SEEE1441_RS35490.
- 2-deoxyadenosine + hydrogenphosphate ⇌ 2-Deoxy-D-ribose 1-phosphate + Adenine in the cytosol. Purine-Nucleoside Phosphorylase (Deoxyadenosine) (EC 2.4.2.1), encoded by SEEE1441_RS38825 or SEEE1441_RS35490.
- Deoxyguanosine + hydrogenphosphate ⇌ 2-Deoxy-D-ribose 1-phosphate + Guanine in the cytosol. Purine-Nucleoside Phosphorylase (Deoxyguanosine) (EC 2.4.2.1, 2.4.2.4), encoded by SEEE1441_RS38825 or SEEE1441_RS35490.
- Guanosine + hydrogenphosphate ⇌ Guanine + alpha-D-Ribose 1-phosphate in the cytosol. Purine-Nucleoside Phosphorylase (Guanosine) (EC 2.4.2.1, 2.4.2.15), encoded by SEEE1441_RS38825 or SEEE1441_RS35490.
- Adenosine + Water → Adenine + D-ribose in the cytosol. adenosine hydrolase (EC 3.2.2.8), encoded by SEEE1441_RS39215.
- Allantoin + Water → allantoate + proton in the cytosol. allantoinase (EC 3.5.2.5), encoded by SEEE1441_RS32810.
- Water + IMP → Inosine + hydrogenphosphate in the cytosol. 5-Nucleotidase (IMP) (EC 3.1.3.5, 3.1.3.99), encoded by SEEE1441_RS34075 or SEEE1441_RS39115.
- Nicotinamide adenine dinucleotide + (-)-Ureidoglycolate → proton + Nicotinamide adenine dinucleotide - reduced + Oxalureate in the cytosol. ureidoglycolate dehydrogenase (EC 1.1.1.154), encoded by SEEE1441_RS32835.
- Nicotinamide adenine dinucleotide phosphate + (-)-Ureidoglycolate ⇌ proton + Nicotinamide adenine dinucleotide phosphate - reduced + Oxalureate in the cytosol. (S)-urdglyc[c]:nad[c]P+ oxidoreductase (EC 1.1.1.154), encoded by SEEE1441_RS32835.
- 5-Phospho-alpha-D-ribose 1-diphosphate + Xanthine → Diphosphate + Xanthosine 5-phosphate in the cytosol. xanthine phosphoribosyltransferase (EC 2.4.2.22, 2.4.2.8), encoded by SEEE1441_RS30400 or SEEE1441_RS31800.